AGORA2 Staphylococcus epidermidis VCU123: Alanine and aspartate metabolism
Organism: Staphylococcus epidermidis VCU123
11 reactions and 10 genes.

1. L-alanine dehydrogenase (ALAD_L), EC 1.4.1.1
   L-alanine + H2O + NAD+ -> H+ + NADH + Ammonium + Pyruvate  (cytosol)
   Genes: 904340.3.2078.peg

2. ala-L[c]:3-oxopropanoate aminotransferase (L_ALAOPAT), EC 2.6.1.18
   2-methyl-3-oxopropanoate + L-alanine <-> (S)-3-aminoisobutyric acid + Pyruvate  (cytosol)
   Genes: dat

3. Alanine Racemase (ALAR), EC 5.1.1.1
   L-alanine <-> D-alanine  (cytosol)
   Genes: 904340.3.1555.peg

4. D-alanine--D-alanine ligase (EC 6.3.2.4) (ALAALA)
   2 D-alanine + ATP -> ADP + D-Alanyl-D-alanine + H+ + phosphate  (cytosol)

5. D-Aspartate:2-oxoglutarate aminotransferase (DASPAT)
   4-hydroxy-2-oxoglutarate(2-) + D-aspartate <-> erythro-4-hydroxy-L-glutamate(1-) + Oxaloacetate  (cytosol)
   Genes: dat

6. Aspartate Transaminase (ASPTA), EC 2.6.1.1
   2-Oxoglutarate + L-aspartate <-> L-glutamate + Oxaloacetate  (cytosol)
   Genes: 904340.3.811.peg or 904340.3.812.peg

7. N-Acetyl-L-Aspartate Amidohydrolase (NACASPAH), EC 3.5.1.15
   N-acetyl-L-aspartate(2-) + H2O -> Acetate + L-aspartate  (cytosol)
   Genes: SEVCU123_RS04365

8. Argininosuccinate Synthase (ARGSS), EC 6.3.4.5
   L-aspartate + ATP + L-citrulline -> AMP + N(omega)-(L-Arginino)succinate + H+ + Diphosphate  (cytosol)
   Genes: 904340.3.1690_23.peg

9. Argininosuccinate Lyase (ARGSL), EC 4.3.2.1
   N(omega)-(L-Arginino)succinate <-> L-arginine + Fumarate  (cytosol)
   Genes: 904340.3.1565_25.peg or 904340.3.1691_26.peg

10. Asparagine Synthase (Glutamine-Hydrolysing) (ASNS1), EC 6.3.5.4
   L-aspartate + ATP + L-glutamine + H2O -> AMP + L-asparagine + L-glutamate + H+ + Diphosphate  (cytosol)

11. L-Asparagine Amidohydrolase / Cyanoamino Acid Metabolism / Nitrogen Metabolism Ec:3.5.1.1 Ec:3.5.1.38 (r0127)
   L-asparagine + H2O -> L-aspartate + Ammonium  (cytosol)
   Genes: 904340.3.978_15.peg

Genes: 904340.3.2078.peg, 904340.3.1555.peg, 904340.3.1565_25.peg, 904340.3.1691_26.peg, 904340.3.1690_23.peg, 904340.3.811.peg, 904340.3.812.peg, dat, SEVCU123_RS04365, 904340.3.978_15.peg